One subsystem of AGORA2 Helicobacter pylori GAMchJs124i, a genome-scale metabolic model of Helicobacter pylori GAMchJs124i, version 2.01: 10 reactions and 19 genes.
Reactions are grouped by the subsystem they have in other AGORA2 strains.

1. aldehyde dehydrogenase (aminoacetaldehyde, nad[c]), EC 1.2.1.3
   Aminoacetaldehyde + H2O + NAD+ <=> Glycine + 2 H+ + NADH  (cytoplasm)
   Genes: WP_002208084.1
   MetaNetX MNXR27865

2. Acetyl-CoA:carbon-dioxide ligase (ADP-forming), EC 6.4.1.2
   Acetyl-CoA + Carboxybiotin-carboxyl-carrier protein => Holocarboxylase (biotin covalent bound to Lys residue of apoC) + Malonyl-CoA  (cytoplasm)
   Genes: HMPREF1434_RS04230 and HMPREF1434_RS03315
   MetaNetX MNXR48676

3. acetate kinase, EC 2.7.2.1
   Acetate + ATP <=> Acetyl phosphate + ADP  (cytoplasm)
   Genes: WP_025450533.1 or HMPREF1434_RS03045
   MetaNetX MNXR390

4. phosphotransacetylase, EC 2.3.1.8
   Acetyl-CoA + phosphate <=> Acetyl phosphate + CoA  (cytoplasm)
   Genes: HMPREF1434_RS03050 or WP_025450534.1
   MetaNetX MNXR4502

5. Acyl-CoA hydrolase
   Acyl coenzyme A + H2O <=> R total + CoA + 2 H+  (cytoplasm)
   Genes: HMPREF1434_RS06275

6. (R)-Acetoin racemase
   (R)-Acetoin <=> (S)-Acetoin  (cytoplasm)
   Genes: WP_001936726.1 or HMPREF1434_RS07285

7. (S)-alpha-hydroxyglutarate dehydrogenase
   NAD+ + (S)-2-Hydroxyglutarate <=> 2-Oxoglutarate + H+ + NADH  (cytoplasm)
   Genes: WP_002208290.1

8. alcohol dehydrogenase (glycerol), EC 1.1.1.1
   D-Glyceraldehyde + H+ + NADH <=> Glycerol + NAD+  (cytoplasm)
   Genes: HMPREF1434_RS08100 or WP_025450653.1 or HMPREF1434_RS07330
   MetaNetX MNXR68334

9. Hydroxyacylglutathione Hydrolase, EC 3.1.2.6
   H2O + (R)-S-lactoylglutathionate(1-) => Reduced glutathione + H+ + D-lactate  (cytoplasm)
   Genes: HMPREF1434_RS02730
   Rhea 25248; KEGG R01736; MetaNetX MNXR100353

10. Pyruvate-flavodoxin oxidoreductase (EC 1.2.7.-), EC 1.2.7.1
   Acetyl-CoA + CO2 + Reduced ferredoxin <=> CoA + Oxidized ferredoxin + H+ + Pyruvate  (cytoplasm)
   Genes: HMPREF1434_RS05655 or HMPREF1434_RS05640 or HMPREF1434_RS05645 or HMPREF1434_RS05650
   MetaNetX MNXR84837

Subsystem: Pyruvate metabolism